Generic genome-scale metabolic model of Homo sapiens (QuantitativeBiology/ai-hackathon-humangem): Folate metabolism
Organism: Homo sapiens
64 reactions and 18 genes.

reaction | equation | compartment | EC | gene rule | PMID
5,6,7,8-tetrahydrobiopterin:NAD+ oxidoreductase | dihydrobiopterin + H+ + NADH <=> NAD+ + tetrahydrobiopterin | cytosol | 1.5.1.34 | QDPR | 7317032
dihydrofolate:NAD+ oxidoreductase | folate + NADH <=> dihydrofolate + NAD+ | cytosol | 1.5.1.3 | DHFR2 or DHFR | 15153070, 1631094, 6882460
5,6,7,8-tetrahydrofolate:NAD+ oxidoreductase | dihydrofolate + H+ + NADH <=> NAD+ + THF | cytosol | 1.5.1.3 | DHFR2 or DHFR | 15153070, 1631094, 6882460
formaldehyde to 5,10-methylene-THF conversion | formaldehyde + THF => 5,10-methylene-THF + H2O | cytosol | - | - | -
5,10-methylenetetrahydrofolate:NADP+ oxidoreductase | 5,10-methenyl-THF + NADPH <=> 5,10-methylene-THF + NADP+ | cytosol | 1.5.1.5 | MTHFD1 | 12937168, 14597174, 15033905, 16171773, 23838, 3053686, 8218174
5-methyltetrahydrofolate:NADP+ oxidoreductase | 5,10-methylene-THF + 2 H+ + NADPH => 5-methyl-THF + NADP+ | cytosol | 1.5.1.20 | MTHFR | 7920641
5-methyltetrahydrofolate:NAD+ oxidoreductase | 5,10-methylene-THF + 2 H+ + NADH => 5-methyl-THF + NAD+ | cytosol | 1.5.1.20 | MTHFR | 1119805, 2383427
5,10-methylenetetrahydrofolate:NAD+ oxidoreductase | 5,10-methenyl-THF + NADH <=> 5,10-methylene-THF + NAD+ | cytosol | 1.5.1.5 | MTHFD1 | -
5,6,7,8-tetrahydrofolate:NADP+ oxidoreductase | dihydrofolate + H+ + NADPH <=> NADP+ + THF | cytosol | 1.5.1.3 | DHFR2 or DHFR | 15153070, 16171773, 1631094, 6882460, 962851
Formate:tetrahydrofolate ligase (ADP-forming) | ATP + formate + THF => 10-formyl-THF + ADP + Pi | cytosol | 3.5.4.9, 6.3.4.3 | MTHFD1 | 12024029, 16171773, 3053686
10-formyltetrahydrofolate:NADP+ oxidoreductase | 10-formyl-THF + H2O + NADP+ => CO2 + H+ + NADPH + THF | cytosol | 1.5.1.6 | ALDH1L2 or ALDH1L1 | 10204077, 12065246, 2733692, 3196754
folylpolyglutamate synthase (glutamate) | 4 ATP + 4 glutamate + THF => 4 ADP + 4 H+ + pentaglutamyl-folate(THF) + 4 Pi | cytosol | 6.3.2.17 | FPGS | -
folylpolyglutamate synthase (glutamate) | ATP + glutamate + pentaglutamyl-folate(THF) => ADP + H+ + hexaglutamyl-folate(THF) + Pi | cytosol | 6.3.2.17 | FPGS | -
folylpolyglutamate synthase (glutamate) | ATP + glutamate + hexaglutamyl-folate(THF) => ADP + H+ + heptaglutamyl-folate(THF) + Pi | cytosol | 6.3.2.17 | FPGS | -
5,10-Methenyltetrahydrofolate 5-hydrolase (decyclizing) | 10-formyl-THF + H+ <=> 5,10-methenyl-THF + H2O | cytosol | 3.5.4.9 | MTHFD1 | 12937168, 16171773, 3053686
5-Formiminotetrahydrofolate ammonia-lyase (cyclizing) | 5,10-methenyl-THF + NH3 <=> 5-formiminotetrahydrofolate + H+ | cytosol | 4.3.1.4 | FTCD | 10673422, 10773664, 14697341, 15272307, 7050870
10-Formyltetrahydrofolate:L-glutamate ligase (ADP-forming) | 10-formyl-THF + 4 ATP + 4 glutamate => 10-formyl-THF-glu(5) + 4 ADP + 4 H+ + 4 Pi | cytosol | 6.3.2.17 | FPGS | -
folylpolyglutamate synthase (10-formyl-THF-glu(5)) | 10-formyl-THF-glu(5) + ATP + glutamate => 10-formyl-THF-glu(6) + ADP + H+ + Pi | cytosol | 6.3.2.17 | FPGS | -
folylpolyglutamate synthase (10-formyl-THF-glu(6)) | 10-formyl-THF-glu(6) + ATP + glutamate => 10-formyl-THF-glu(7) + ADP + H+ + Pi | cytosol | 6.3.2.17 | FPGS | -
dihydrofolate:NADP+ oxidoreductase | folate + NADPH <=> dihydrofolate + NADP+ | cytosol | 1.5.1.3 | DHFR2 or DHFR | 15153070, 16171773, 1631094, 4396284, 6882460, 962851
folylpolyglutamate synthase (dihydrofolate) | 4 ATP + dihydrofolate + 4 glutamate => 4 ADP + 4 H+ + pentaglutamyl-folate(DHF) + 4 Pi | cytosol | 6.3.2.17 | FPGS | -
folylpolyglutamate synthase (glutamate) | ATP + glutamate + pentaglutamyl-folate(DHF) => ADP + H+ + hexaglutamyl-folate(DHF) + Pi | cytosol | 6.3.2.17 | FPGS | -
folylpolyglutamate synthase (glutamate) | ATP + glutamate + hexaglutamyl-folate(DHF) => ADP + H+ + heptaglutamyl-folate(DHF) + Pi | cytosol | 6.3.2.17 | FPGS | -
dihydrofolate:NADP+ oxidoreductase | folate + NADPH => dihydrofolate + NADP+ | mitochondria | 1.5.1.3 | DHFR2 or DHFR | 15153070, 16171773, 1631094, 4396284, 6882460, 962851
5,6,7,8-tetrahydrofolate:NADP+ oxidoreductase | dihydrofolate + H+ + NADPH <=> NADP+ + THF | mitochondria | 1.5.1.3 | DHFR2 or DHFR | 15153070, 16171773, 1631094, 6882460, 962851
Formate:tetrahydrofolate ligase (ADP-forming) | ATP + formate + THF => 10-formyl-THF + ADP + Pi | mitochondria | 3.5.4.9, 6.3.4.3 | MTHFD2 or MTHFD1L or MTHFD2L | 12024029, 16171773, 3053686
5,10-Methenyltetrahydrofolate 5-hydrolase (decyclizing) | 10-formyl-THF + H+ <=> 5,10-methenyl-THF + H2O | mitochondria | 3.5.4.9 | MTHFD2 or MTHFD1L or MTHFD2L | 12937168, 16171773, 3053686
5,10-methylenetetrahydrofolate:NAD+ oxidoreductase | 5,10-methenyl-THF + NADH <=> 5,10-methylene-THF + NAD+ | mitochondria | 1.5.1.15 | MTHFD2 or MTHFD2L | 12024029, 1392622, 16171773, 3258307, 8218174
5,10-methylenetetrahydrofolate:NADP+ oxidoreductase | 5,10-methenyl-THF + NADPH <=> 5,10-methylene-THF + NADP+ | mitochondria | 1.5.1.5 | MTHFD2 or MTHFD1 or MTHFD1L | 12937168, 14597174, 15033905, 16171773, 23838, 3053686, 8218174
serine hydroxymethyltransferase (5,10-methenyl-THF) | 5,10-methenyl-THF + H2O => 5-formyl-THF + H+ | mitochondria | 2.1.2.10 | SHMT2 | 11087421
5-Formyltetrahydrofolate cyclo-ligase (ADP-forming) | 5-formyl-THF + ATP => 5,10-methenyl-THF + ADP + Pi | mitochondria | 6.3.3.2 | MTHFS | 12207015, 12764149, 8522195
10-Formyltetrahydrofolate:L-glutamate ligase (ADP-forming) | 10-formyl-THF + 4 ATP + 4 glutamate => 10-formyl-THF-glu(5) + 4 ADP + 4 H+ + 4 Pi | mitochondria | 6.3.2.17 | FPGS | -
folylpolyglutamate synthase (10-formyl-THF-glu(5)) | 10-formyl-THF-glu(5) + ATP + glutamate => 10-formyl-THF-glu(6) + ADP + H+ + Pi | mitochondria | 6.3.2.17 | FPGS | -
folylpolyglutamate synthase (10-formyl-THF-glu(6)) | 10-formyl-THF-glu(6) + ATP + glutamate => 10-formyl-THF-glu(7) + ADP + H+ + Pi | mitochondria | 6.3.2.17 | FPGS | -
folylpolyglutamate synthase (glutamate) | 4 ATP + 4 glutamate + THF => 4 ADP + 4 H+ + pentaglutamyl-folate(THF) + 4 Pi | mitochondria | 6.3.2.17 | FPGS | -
folylpolyglutamate synthase (glutamate) | ATP + glutamate + pentaglutamyl-folate(THF) => ADP + H+ + hexaglutamyl-folate(THF) + Pi | mitochondria | 6.3.2.17 | FPGS | -
folylpolyglutamate synthase (glutamate) | ATP + glutamate + hexaglutamyl-folate(THF) => ADP + H+ + heptaglutamyl-folate(THF) + Pi | mitochondria | 6.3.2.17 | FPGS | -
folylpolyglutamate synthase (dihydrofolate) | 4 ATP + dihydrofolate + 4 glutamate => 4 ADP + 4 H+ + pentaglutamyl-folate(DHF) + 4 Pi | mitochondria | 6.3.2.17 | FPGS | -
folylpolyglutamate synthase (glutamate) | ATP + glutamate + pentaglutamyl-folate(DHF) => ADP + H+ + hexaglutamyl-folate(DHF) + Pi | mitochondria | 6.3.2.17 | FPGS | -
folylpolyglutamate synthase (glutamate) | ATP + glutamate + hexaglutamyl-folate(DHF) => ADP + H+ + heptaglutamyl-folate(DHF) + Pi | mitochondria | 6.3.2.17 | FPGS | -
GTP 3',8-cyclase [(8S)-3',8-cyclo-7,8-dihydroguanosine 5'-triphosphate-forming] | GTP + H2O => cPMP + PPi | cytosol | 4.1.99.22, 4.6.1.17 | MOCS1 | -
molybdenum cofactor synthesis (cPMP) | cPMP + 7 H+ + 8 NADPH + 2 PAPS => 8 H2O + molybdopterin + 8 NADP+ + 2 PAP | cytosol | 2.8.1.12 | MOCS2 | -
ATP:molybdopterin adenylyltransferase | ATP + H+ + molybdopterin => adenylated molybdopterin + PPi | cytosol | 2.7.7.75 | GPHN | -
gamma-glutamyl hydrolase (10-formyl-THF-glu(7)) | 10-formyl-THF-glu(7) + H2O => 10-formyl-THF-glu(6) + glutamate | extracellular | 3.4.19.9 | GGH | -
gamma-glutamyl hydrolase (10-formyl-THF-glu(6)) | 10-formyl-THF-glu(6) + H2O => 10-formyl-THF-glu(5) + glutamate | extracellular | 3.4.19.9 | GGH | -
gamma-glutamyl hydrolase (10-formyl-THF-glu(5)) | 10-formyl-THF-glu(5) + 4 H2O => 10-formyl-THF + 4 glutamate | extracellular | 3.4.19.9 | GGH | -
gamma-glutamyl hydrolase (10-formyl-THF-glu(7)) | 10-formyl-THF-glu(7) + H2O => 10-formyl-THF-glu(6) + glutamate | lysosome | 3.4.19.9 | GGH | -
gamma-glutamyl hydrolase (10-formyl-THF-glu(6)) | 10-formyl-THF-glu(6) + H2O => 10-formyl-THF-glu(5) + glutamate | lysosome | 3.4.19.9 | GGH | -
gamma-glutamyl hydrolase (10-formyl-THF-glu(5)) | 10-formyl-THF-glu(5) + 4 H2O => 10-formyl-THF + 4 glutamate | lysosome | 3.4.19.9 | GGH | -
gamma-glutamyl hydrolase (heptaglutamyl-folate(DHF)) | H2O + heptaglutamyl-folate(DHF) => glutamate + hexaglutamyl-folate(DHF) | extracellular | 3.4.19.9 | GGH | -
gamma-glutamyl hydrolase (hexaglutamyl-folate(DHF)) | H2O + hexaglutamyl-folate(DHF) => glutamate + pentaglutamyl-folate(DHF) | extracellular | 3.4.19.9 | GGH | -
gamma-glutamyl hydrolase (pentaglutamyl-folate(DHF)) | 4 H2O + pentaglutamyl-folate(DHF) => dihydrofolate + 4 glutamate | extracellular | 3.4.19.9 | GGH | -
gamma-glutamyl hydrolase (heptaglutamyl-folate(DHF)) | H2O + heptaglutamyl-folate(DHF) => glutamate + hexaglutamyl-folate(DHF) | lysosome | 3.4.19.9 | GGH | -
gamma-glutamyl hydrolase (hexaglutamyl-folate(DHF)) | H2O + hexaglutamyl-folate(DHF) => glutamate + pentaglutamyl-folate(DHF) | lysosome | 3.4.19.9 | GGH | -
gamma-glutamyl hydrolase (pentaglutamyl-folate(DHF)) | 4 H2O + pentaglutamyl-folate(DHF) => dihydrofolate + 4 glutamate | lysosome | 3.4.19.9 | GGH | -
gamma-glutamyl hydrolase (heptaglutamyl-folate(THF)) | H2O + heptaglutamyl-folate(THF) => glutamate + hexaglutamyl-folate(THF) | extracellular | 3.4.19.9 | GGH | -
gamma-glutamyl hydrolase (hexaglutamyl-folate(THF)) | H2O + hexaglutamyl-folate(THF) => glutamate + pentaglutamyl-folate(THF) | extracellular | 3.4.19.9 | GGH | -
tetrahydropteroyl-poly-gamma-glutamate gamma-glutamylhydrolase | 4 H2O + pentaglutamyl-folate(THF) => 4 glutamate + THF | extracellular | 3.4.19.9 | GGH | -
gamma-glutamyl hydrolase (heptaglutamyl-folate(THF)) | H2O + heptaglutamyl-folate(THF) => glutamate + hexaglutamyl-folate(THF) | lysosome | 3.4.19.9 | GGH | -
gamma-glutamyl hydrolase (hexaglutamyl-folate(THF)) | H2O + hexaglutamyl-folate(THF) => glutamate + pentaglutamyl-folate(THF) | lysosome | 3.4.19.9 | GGH | -
tetrahydropteroyl-poly-gamma-glutamate gamma-glutamylhydrolase | 4 H2O + pentaglutamyl-folate(THF) => 4 glutamate + THF | lysosome | 3.4.19.9 | GGH | -
5-Formyltetrahydrofolate cyclo-ligase (ADP-forming) | 5-formyl-THF + ATP => 5,10-methenyl-THF + ADP + Pi | cytosol | 6.3.3.2 | MTHFS | -
formate:NAD+ oxidoreductase | formate + NAD+ => CO2 + NADH | cytosol | 1.5.1.6 | ALDH1L2 or ALDH1L1 | -
5-Formyltetrahydrofolate:L-glutamate N-formiminotransferase | 5-formyl-THF + glutamate => H+ + THF + N-formyl-L-glutamate | cytosol | 2.1.2.5 | FTCD | -

Genes: QDPR, FTCD, DHFR2, DHFR, ALDH1L2, ALDH1L1, MTHFD1, MTHFD2, MTHFD1L, MTHFD2L, MTHFR, SHMT2, MTHFS, MOCS1, MOCS2, GPHN, FPGS, GGH